rsol (cdanielmachado/carveme): Carbohydrates and related molecules
Organism: an organism or community that the file does not name
10 reactions and 8 genes.
The model file names no subsystems; reactions are grouped by the subsystem or pathway that their identifiers have in BiGG, VMH, KEGG or MetaCyc, so a group may be only a fragment of its pathway.

reaction | equation | compartment | EC | gene rule | PMID
ALDD3: Aldehyde dehydrogenase  propanal  NAD | H2O + NAD+ + Propanal => 2 H+ + NADH + Propionate (n-C3:0) | cytosol | - | WP_011002273.1 | -
ALDD6: Aldehyde dehydrogenase  hexanal  NAD | H2O + NAD+ + Hexanal => 2 H+ + Hexanoate (n-C6:0) + NADH | cytosol | 1.2.1.3, 1.2.1.36, 1.2.1.48 | WP_011002273.1 | -
FORAMD | H2O + Formamide => Formate + Ammonium | cytosol | 3.5.1.49 | WP_011000547.1 | -
GALCTD_1: Galactarate dehydratase | D Galactarate => H2O + 5 Dehydro 4 deoxy D glucarate | cytosol | 4.2.1.42 | WP_011004128.1 | -
GLCRAL_1: 5 dehydro 4 deoxyglucarate aldolase | 5 Dehydro 4 deoxy D glucarate => Pyruvate + 2 Hydroxy 3 oxopropanoate | cytosol | 4.1.2.20 | - | -
HOXPRx: 2 hydroxy 3 oxopropionate reductase  NAD | (R)-Glycerate + NAD+ <=> H+ + NADH + 2 Hydroxy 3 oxopropanoate | cytosol | 1.1.1, 1.1.1.60 | - | -
GLCRD_1: Glucarate dehydratase | D-Glucarate => H2O + 5 Dehydro 4 deoxy D glucarate | cytosol | 4.2.1.40 | WP_028860396.1 | -
INSCR: Inositol catabolic reactions  lumped | ATP + 2-Inosose => ADP + Dihydroxyacetone phosphate + 2 H+ + Malonate semialdehyde | cytosol | - | WP_011001186.1 and WP_011001188.1 and WP_020425196.1 | -
SUCD5_BS: Succinate dehydrogenase | FADH2 [cytosol] + 2 H+ [extracellular space] + Menaquinone 7 [cytosol] => FAD [cytosol] + 2 H+ [cytosol] + Menaquinol 7 [cytosol] | several | - | - | -
TARTDC: Tartrate decarboxylase | H+ + L-tartrate => CO2 + (R)-Glycerate | cytosol | 4.1.1.73 | WP_011004286.1 | -